One subsystem of KBase model GCF_001677275.1, a genome-scale metabolic model of Vibrio breoganii: 5 reactions and 10 genes.
The model file names no subsystems; reactions are grouped by the subsystem or pathway that their identifiers have in BiGG, VMH, KEGG or MetaCyc, so a group may be only a fragment of its pathway.

- NAD + CoA + 3-Oxopropanoate ⇌ NADH + CO2 + Acetyl-CoA in the cytosol. 3-Oxopropanoate:NAD+ oxidoreductase (decarboxylating, CoA-acetylating) (EC 1.2.1.18, 1.2.1.27), encoded by A6E01_RS17910.
- L-Alanine + 3-Oxopropanoate ⇌ Pyruvate + beta-Alanine in the cytosol. L-Alanine:3-oxopropanoate aminotransferase (EC 2.6.1.18), encoded by A6E01_RS17960 and A6E01_RS17915.
- NADH + 2 H+ + beta-Alanine ⇌ H2O + NAD + 3-Aminopropanal in the cytosol. 3-aminopropanal:NAD+ oxidoreductase (EC 1.2.1.-, 1.2.1.19, 1.2.1.3), encoded by A6E01_RS17925 and A6E01_RS15385.
- ATP + beta-Alanine + Pantoate → PPi + AMP + 2 H+ + PAN in the cytosol. (R)-Pantoate:beta-alanine ligase (AMP-forming) (EC 6.3.2.1), encoded by A6E01_RS10575.
- 3-Hydroxypropanoyl-CoA ⇌ H2O + Acrylyl-CoA in the cytosol. 3-Hydroxypropionyl-CoA hydro-lyase (EC 4.2.1.116, 4.2.1.17), encoded by A6E01_RS12975 and A6E01_RS13440 and A6E01_RS08575 and A6E01_RS07795.

Genes: A6E01_RS17910, A6E01_RS17960, A6E01_RS17915, A6E01_RS12975, A6E01_RS13440, A6E01_RS08575, A6E01_RS07795, A6E01_RS17925, A6E01_RS15385, A6E01_RS10575

Subsystem: beta-Alanine metabolism